# Microbial metabolism in diverse environments - Formosa sp. Hel1_33_131
KEGG pathway for01120
Organism: Formosa sp. Hel1_33_131 (Prokaryotes > Bacteria > Bacteroidota > Formosa)
Projected from a reference pathway through KEGG orthologs, so not all of it need apply to this organism.
Class: Pathway map

Pentose phosphate pathway, non-oxidative phase, fructose-6P => ribose-5P (module M00007, complete in this genome)
(1) D-Fructose 6-phosphate + D-Glyceraldehyde 3-phosphate <=> D-Erythrose 4-phosphate + D-Xylulose 5-phosphate (R01067, EC 2.2.1.1). Catalysed by transketolase: FORMB_04610, FORMB_04620.
(2) D-Erythrose 4-phosphate + D-Fructose 6-phosphate <=> Sedoheptulose 7-phosphate + D-Glyceraldehyde 3-phosphate. Sedoheptulose 7-phosphate + D-Glyceraldehyde 3-phosphate <=> D-Erythrose 4-phosphate + D-Fructose 6-phosphate (R08575, EC 2.2.1.2). Catalysed by transaldolase: FORMB_00120.
(3) Sedoheptulose 7-phosphate + D-Glyceraldehyde 3-phosphate <=> D-Ribose 5-phosphate + D-Xylulose 5-phosphate (R01641, EC 2.2.1.1). Catalysed by transketolase: FORMB_04610, FORMB_04620.
(4) D-Xylulose 5-phosphate <=> D-Ribulose 5-phosphate. D-Ribulose 5-phosphate <=> D-Xylulose 5-phosphate (R01529, EC 5.1.3.1). Catalysed by ribulose-phosphate 3-epimerase: FORMB_06420.
(5) D-Ribulose 5-phosphate <=> D-Ribose 5-phosphate. Reaction R01056. No gene is listed for this step.

CAM (Crassulacean acid metabolism), dark (module M00168, complete in this genome)
(1) Phosphoenolpyruvate + CO2 <=> Oxaloacetate. Orthophosphate + Oxaloacetate <=> H2O + Phosphoenolpyruvate + CO2 (R00345, EC 4.1.1.31). Catalysed by phosphoenolpyruvate carboxylase: FORMB_11960.
(2) Oxaloacetate <=> (S)-Malate. (S)-Malate + NAD+ <=> Oxaloacetate + NADH + H+ (R00342, EC 1.1.1.37). Catalysed by malate dehydrogenase: FORMB_18340.

Reductive pentose phosphate cycle (Calvin cycle) (module M00165, partly present)
(1) CO2 + D-Ribulose 1,5-bisphosphate <=> 3-Phospho-D-glycerate. Reaction R00024. No gene is listed for this step.
(2) 3-Phospho-D-glycerate <=> 3-Phospho-D-glyceroyl phosphate. ATP + 3-Phospho-D-glycerate <=> ADP + 3-Phospho-D-glyceroyl phosphate (R01512, EC 2.7.2.3). Catalysed by phosphoglycerate kinase: FORMB_12750.
(3) 3-Phospho-D-glyceroyl phosphate <=> D-Glyceraldehyde 3-phosphate. D-Glyceraldehyde 3-phosphate + Orthophosphate + NAD+ <=> 3-Phospho-D-glyceroyl phosphate + NADH + H+ (R01061, EC 1.2.1.12). Catalysed by glyceraldehyde 3-phosphate dehydrogenase (phosphorylating): FORMB_04140, FORMB_05830, FORMB_22380.
(4) D-Glyceraldehyde 3-phosphate <=> Glycerone phosphate (R01015, EC 5.3.1.1). Catalysed by triosephosphate isomerase (TIM): FORMB_18610.
(5) D-Glyceraldehyde 3-phosphate + Glycerone phosphate <=> D-Fructose 1,6-bisphosphate. D-Fructose 1,6-bisphosphate <=> Glycerone phosphate + D-Glyceraldehyde 3-phosphate (R01068, EC 4.1.2.13). Catalysed by fructose-bisphosphate aldolase, class II: FORMB_06360.
(6) D-Fructose 1,6-bisphosphate <=> D-Fructose 6-phosphate. D-Fructose 1,6-bisphosphate + H2O <=> D-Fructose 6-phosphate + Orthophosphate (R00762, EC 3.1.3.11). Catalysed by fructose-1,6-bisphosphatase I: FORMB_07940.
(7) D-Fructose 6-phosphate + D-Glyceraldehyde 3-phosphate <=> D-Erythrose 4-phosphate + D-Xylulose 5-phosphate. Reaction R01067 (FORMB_04610, FORMB_04620), as in step 1 of module M00007.
(8) D-Erythrose 4-phosphate + Glycerone phosphate <=> Sedoheptulose 1,7-bisphosphate. Sedoheptulose 1,7-bisphosphate <=> Glycerone phosphate + D-Erythrose 4-phosphate (R01829, EC 4.1.2.13). Catalysed by fructose-bisphosphate aldolase, class II: FORMB_06360.
(9) From the product of step 7: D-Erythrose 4-phosphate + D-Fructose 6-phosphate <=> Sedoheptulose 7-phosphate + D-Glyceraldehyde 3-phosphate. Reaction R08575 (FORMB_00120), as in step 2 of module M00007.
(10) From the product of step 8: Sedoheptulose 1,7-bisphosphate <=> Sedoheptulose 7-phosphate. Reaction R01845. No gene is listed for this step.
(11) Sedoheptulose 7-phosphate + D-Glyceraldehyde 3-phosphate <=> D-Ribose 5-phosphate + D-Xylulose 5-phosphate. Reaction R01641 (FORMB_04610, FORMB_04620), as in step 3 of module M00007.
(12) D-Ribose 5-phosphate <=> D-Ribulose 5-phosphate. Reaction R01056. No gene is listed for this step.
(13) From the product of step 11: D-Xylulose 5-phosphate <=> D-Ribulose 5-phosphate. Reaction R01529 (FORMB_06420), as in step 4 of module M00007.
(14) D-Ribulose 5-phosphate <=> D-Ribulose 1,5-bisphosphate. Reaction R01523. No gene is listed for this step.

Reductive citrate cycle (Arnon-Buchanan cycle) (module M00173, partly present)
(1) Acetyl-CoA <=> Pyruvate. Reaction R01196 or R10866. No gene is listed for this step.
(2) Pyruvate <=> Phosphoenolpyruvate. Reaction R00199 or R00206. No gene is listed for this step.
(3) Phosphoenolpyruvate <=> Oxaloacetate. Reaction R00345 (FORMB_11960), as in step 1 of module M00168.
(4) Oxaloacetate <=> (S)-Malate. Reaction R00342 (FORMB_18340), as in step 2 of module M00168.
(5) (S)-Malate <=> Fumarate. (S)-Malate <=> Fumarate + H2O (R01082, EC 4.2.1.2). Catalysed by fumarate hydratase, class II: FORMB_22890.
(6) Fumarate <=> Succinate. Quinone + Succinate <=> Hydroquinone + Fumarate (R02164, EC 1.3.5.1). Catalysed by succinate dehydrogenase flavoprotein subunit: FORMB_09450; succinate dehydrogenase iron-sulfur subunit: FORMB_09460; succinate dehydrogenase cytochrome b subunit: FORMB_09440.
(7) Succinate <=> Succinyl-CoA. ATP + Succinate + CoA <=> ADP + Orthophosphate + Succinyl-CoA (R00405, EC 6.2.1.5). Catalysed by succinyl-CoA synthetase alpha subunit: FORMB_00240; succinyl-CoA synthetase beta subunit: FORMB_02680.
(8) Succinyl-CoA <=> 2-Oxoglutarate. Reaction R01197. No gene is listed for this step.
(9) 2-Oxoglutarate <=> Isocitrate. Isocitrate + NADP+ <=> 2-Oxoglutarate + CO2 + NADPH + H+ (R00267, EC 1.1.1.42). Catalysed by isocitrate dehydrogenase: FORMB_04170.
(10) Isocitrate <=> cis-Aconitate. Isocitrate <=> cis-Aconitate + H2O (R01900, EC 4.2.1.3). Catalysed by aconitate hydratase: FORMB_05020.
(11) cis-Aconitate <=> Citrate. Citrate <=> cis-Aconitate + H2O (R01325, EC 4.2.1.3). Catalysed by aconitate hydratase: FORMB_05020.
(12) Citrate <=> (3S)-Citryl-CoA. Reaction R01322. No gene is listed for this step.
(13) (3S)-Citryl-CoA <=> Oxaloacetate + Acetyl-CoA. Reaction R00354. No gene is listed for this step.

Pentose phosphate pathway (Pentose phosphate cycle) (module M00004, partly present)
(1) beta-D-Glucose 6-phosphate <=> D-Glucono-1,5-lactone 6-phosphate. Reaction R02736 or R10907. No gene is listed for this step.
(2) D-Glucono-1,5-lactone 6-phosphate <=> 6-Phospho-D-gluconate. Reaction R02035. No gene is listed for this step.
(3) 6-Phospho-D-gluconate <=> D-Ribulose 5-phosphate. Reaction R01528 or R10221. No gene is listed for this step.
(4) D-Ribulose 5-phosphate <=> D-Xylulose 5-phosphate. Reaction R01529 (FORMB_06420), as in step 4 of module M00007.
(5) From the product of step 3: D-Ribulose 5-phosphate <=> D-Ribose 5-phosphate. Reaction R01056. No gene is listed for this step.
(6) D-Ribose 5-phosphate + D-Xylulose 5-phosphate <=> Sedoheptulose 7-phosphate + D-Glyceraldehyde 3-phosphate. Reaction R01641 (FORMB_04610, FORMB_04620), as in step 3 of module M00007.
(7) Sedoheptulose 7-phosphate + D-Glyceraldehyde 3-phosphate <=> D-Erythrose 4-phosphate + D-Fructose 6-phosphate. Reaction R08575 (FORMB_00120), as in step 2 of module M00007.
(8) D-Erythrose 4-phosphate + D-Xylulose 5-phosphate <=> D-Fructose 6-phosphate + D-Glyceraldehyde 3-phosphate. Reaction R01067 (FORMB_04610, FORMB_04620), as in step 1 of module M00007.
(9) D-Fructose 6-phosphate <=> alpha-D-Glucose 6-phosphate. alpha-D-Glucose 6-phosphate <=> D-Fructose 6-phosphate (R13199, EC 5.3.1.9). Catalysed by glucose-6-phosphate isomerase: FORMB_15410.
(10) alpha-D-Glucose 6-phosphate <=> beta-D-Glucose 6-phosphate (R02739, EC 5.3.1.9). Catalysed by glucose-6-phosphate isomerase: FORMB_15410.

Assimilatory sulfate reduction, sulfate => H2S (module M00176, partly present)
(1) Sulfate <=> Adenylyl sulfate. ATP + Sulfate <=> Diphosphate + Adenylyl sulfate (R00529, EC 2.7.7.4). Catalysed by sulfate adenylyltransferase subunit 1: FORMB_15990; sulfate adenylyltransferase subunit 2: FORMB_15980.
(2) Adenylyl sulfate <=> 3'-Phosphoadenylyl sulfate. Reaction R00509. No gene is listed for this step.
(3) 3'-Phosphoadenylyl sulfate <=> Sulfite. Thioredoxin + 3'-Phosphoadenylyl sulfate <=> Thioredoxin disulfide + Sulfite + Adenosine 3',5'-bisphosphate (R02021, EC 1.8.4.8). Catalysed by phosphoadenosine phosphosulfate reductase: FORMB_15970.
(4) Sulfite <=> Hydrogen sulfide. Hydrogen sulfide + 6 Oxidized ferredoxin + 3 H2O <=> Sulfite + 6 Reduced ferredoxin + 6 H+ (R00859, EC 1.8.7.1). Catalysed by sulfite reductase (ferredoxin): FORMB_16000.

Further reactions
  Acetyl-CoA <=> Malonyl-CoA. ATP + Acetyl-CoA + HCO3- <=> ADP + Orthophosphate + Malonyl-CoA (R00742, EC 6.4.1.2). Catalysed by acetyl-CoA carboxylase, biotin carboxylase subunit: FORMB_10570; acetyl-CoA carboxylase carboxyl transferase subunit alpha: FORMB_04550; acetyl-CoA carboxylase carboxyl transferase subunit beta: FORMB_06370; acetyl-CoA carboxylase biotin carboxyl carrier protein: FORMB_10580.
  (S)-Methylmalonyl-CoA <=> (R)-Methylmalonyl-CoA. (R)-Methylmalonyl-CoA <=> (S)-Methylmalonyl-CoA (R02765, EC 5.1.99.1). Catalysed by methylmalonyl-CoA/ethylmalonyl-CoA epimerase: FORMB_11320.
  (R)-Methylmalonyl-CoA <=> Succinyl-CoA (R00833, EC 5.4.99.2). Catalysed by methylmalonyl-CoA mutase: mutA (FORMB_01470), mutB (FORMB_01480).
  (S)-3-Hydroxybutanoyl-CoA <=> Acetoacetyl-CoA. (S)-3-Hydroxybutanoyl-CoA + NAD+ <=> Acetoacetyl-CoA + NADH + H+ (R01975, EC 1.1.1.35). Catalysed by 3-hydroxyacyl-CoA dehydrogenase: FORMB_23690.
  Acetoacetyl-CoA <=> Acetyl-CoA. 2 Acetyl-CoA <=> CoA + Acetoacetyl-CoA (R00238, EC 2.3.1.16, 2.3.1.9). Catalysed by acetyl-CoA C-acetyltransferase: FORMB_21960; acetyl-CoA acyltransferase: FORMB_23670.
  2-Hydroxymuconate semialdehyde <=> 2-Hydroxymuconate. 2-Hydroxymuconate semialdehyde + NAD+ + H2O <=> 2-Hydroxymuconate + NADH + H+ (R02762, EC 1.2.1.85). Catalysed by aminomuconate-semialdehyde/2-hydroxymuconate-6-semialdehyde dehydrogenase: FORMB_05920.
  2-Hydroxy-5-methyl-cis,cis-muconic semialdehyde <=> 2-Hydroxy-5-methyl-cis,cis-muconate. 2-Hydroxy-5-methyl-cis,cis-muconic semialdehyde + NAD+ + H2O <=> 2-Hydroxy-5-methyl-cis,cis-muconate + NADH + H+ (R05353, EC 1.2.1.85). Catalysed by aminomuconate-semialdehyde/2-hydroxymuconate-6-semialdehyde dehydrogenase: FORMB_05920.
  (2S)-Ethylmalonyl-CoA <=> (2R)-Ethylmalonyl-CoA (R09979, EC 5.1.99.1). Catalysed by methylmalonyl-CoA/ethylmalonyl-CoA epimerase: FORMB_11320.
  Oxaloacetate + Acetyl-CoA <=> Citrate. Citrate + CoA <=> Acetyl-CoA + H2O + Oxaloacetate (R00351, EC 2.3.3.1). Catalysed by citrate synthase: FORMB_06970.
  Isocitrate <=> Oxalosuccinate. Isocitrate + NADP+ <=> Oxalosuccinate + NADPH + H+ (R01899, EC 1.1.1.42). Catalysed by isocitrate dehydrogenase: FORMB_04170.
  Oxalosuccinate <=> 2-Oxoglutarate. Oxalosuccinate <=> 2-Oxoglutarate + CO2 (R00268, EC 1.1.1.42). Catalysed by isocitrate dehydrogenase: FORMB_04170.
  2-Oxoglutarate <=> L-Glutamate. L-Glutamate + NADP+ + H2O <=> 2-Oxoglutarate + Ammonia + NADPH + H+ (R00248, EC 1.4.1.13, 1.4.1.4). Catalysed by glutamate dehydrogenase (NADP+): FORMB_11200; glutamate synthase (NADPH) large chain: FORMB_11910; glutamate synthase (NADPH) small chain: FORMB_11900.
  Glutaryl-CoA <=> Crotonoyl-CoA. Glutaryl-CoA + Electron-transferring flavoprotein <=> Crotonoyl-CoA + Reduced electron-transferring flavoprotein + CO2 (R02488, EC 1.3.8.6). Catalysed by glutaryl-CoA dehydrogenase: FORMB_19640.
  Glycine <=> L-Serine. 5,10-Methylenetetrahydrofolate + Glycine + H2O <=> Tetrahydrofolate + L-Serine (R00945, EC 2.1.2.1). Catalysed by glycine hydroxymethyltransferase: FORMB_26080.
  2-Phospho-D-glycerate <=> Phosphoenolpyruvate. 2-Phospho-D-glycerate <=> Phosphoenolpyruvate + H2O (R00658, EC 4.2.1.11). Catalysed by enolase 1/2/3: FORMB_06980.
  Phenylacetyl-CoA <=> 2-(1,2-Epoxy-1,2-dihydrophenyl)acetyl-CoA. Phenylacetyl-CoA + Oxygen + NADPH + H+ <=> 2-(1,2-Epoxy-1,2-dihydrophenyl)acetyl-CoA + H2O + NADP+ (R09838, EC 1.14.13.149). Catalysed by ring-1,2-phenylacetyl-CoA epoxidase subunit PaaE: FORMB_13100.
  (3S)-3-Hydroxyadipyl-CoA <=> 3-Oxoadipyl-CoA. (3S)-3-Hydroxyadipyl-CoA + NAD+ <=> 3-Oxoadipyl-CoA + NADH + H+ (R06941, EC 1.1.1.157). Catalysed by 3-hydroxybutyryl-CoA dehydrogenase: FORMB_21740.
  3-Oxoadipyl-CoA <=> Succinyl-CoA. Succinyl-CoA + Acetyl-CoA <=> CoA + 3-Oxoadipyl-CoA (R00829, EC 2.3.1.16). Catalysed by acetyl-CoA acyltransferase: FORMB_23670.
  Acetate <=> Acetyl-CoA. ATP + Acetate + CoA <=> AMP + Diphosphate + Acetyl-CoA (R00235, EC 6.2.1.1). Catalysed by acetyl-CoA synthetase: FORMB_26710.
  10-Formyltetrahydrofolate <=> 5,10-Methenyltetrahydrofolate. 5,10-Methenyltetrahydrofolate + H2O <=> 10-Formyltetrahydrofolate + H+ (R01655, EC 3.5.4.9). Catalysed by methylenetetrahydrofolate dehydrogenase (NADP+) / methenyltetrahydrofolate cyclohydrolase: FORMB_18200.
  5,10-Methenyltetrahydrofolate <=> 5,10-Methylenetetrahydrofolate. 5,10-Methylenetetrahydrofolate + NADP+ <=> 5,10-Methenyltetrahydrofolate + NADPH (R01220, EC 1.5.1.5). Catalysed by methylenetetrahydrofolate dehydrogenase (NADP+) / methenyltetrahydrofolate cyclohydrolase: FORMB_18200.
  5,10-Methylenetetrahydrofolate <=> 5-Methyltetrahydrofolate. 5-Methyltetrahydrofolate + NAD+ <=> 5,10-Methylenetetrahydrofolate + NADH + H+ (R07168, EC 1.5.1.54). Catalysed by methylenetetrahydrofolate reductase (NADH): FORMB_16060.
  (2R)-3-Sulfolactate <=> 3-Sulfopyruvate. (2R)-3-Sulfolactate + NAD+ <=> 3-Sulfopyruvate + NADH + H+ (R07136, EC 1.1.1.37). Catalysed by malate dehydrogenase: FORMB_18340.
  L-Aspartate <=> 4-Phospho-L-aspartate. ATP + L-Aspartate <=> ADP + 4-Phospho-L-aspartate (R00480, EC 2.7.2.4). Catalysed by aspartate kinase: FORMB_07970; bifunctional aspartokinase / homoserine dehydrogenase 1: FORMB_26050.
  4-Phospho-L-aspartate <=> L-Aspartate 4-semialdehyde. L-Aspartate 4-semialdehyde + Orthophosphate + NADP+ <=> 4-Phospho-L-aspartate + NADPH + H+ (R02291, EC 1.2.1.11). Catalysed by aspartate-semialdehyde dehydrogenase: FORMB_12390.
  D-Fructose 6-phosphate <=> D-Fructose 1,6-bisphosphate. ATP + D-Fructose 6-phosphate <=> ADP + D-Fructose 1,6-bisphosphate (R00756, EC 2.7.1.11). Catalysed by 6-phosphofructokinase 1: FORMB_22370.
  Oxaloacetate <=> Phosphoenolpyruvate. ATP + Oxaloacetate <=> ADP + Phosphoenolpyruvate + CO2 (R00341, EC 4.1.1.49). Catalysed by phosphoenolpyruvate carboxykinase (ATP): FORMB_09070.
  (S)-Malate <=> Pyruvate + CO2. (S)-Malate + NADP+ <=> Pyruvate + CO2 + NADPH + H+ (R00216, EC 1.1.1.40). Catalysed by malate dehydrogenase (oxaloacetate-decarboxylating)(NADP+): FORMB_15110.
  Nitrite <=> Nitric oxide. Nitric oxide + H2O + Ferricytochrome c <=> Nitrite + Ferrocytochrome c + H+ (R00783, EC 1.7.2.1). Catalysed by nitrite reductase (NO-forming): FORMB_14760.
  Nitrite <=> Nitric oxide. Nitric oxide + H2O + Oxidized azurin <=> Nitrite + Reduced azurin + H+ (R00785, EC 1.7.2.1). Catalysed by nitrite reductase (NO-forming): FORMB_14760.
  (Z)-But-2-ene-1,2,3-tricarboxylate <=> (2S,3R)-3-Hydroxybutane-1,2,3-tricarboxylate. (2S,3R)-3-Hydroxybutane-1,2,3-tricarboxylate <=> (Z)-But-2-ene-1,2,3-tricarboxylate + H2O (R04425, EC 4.2.1.99). Catalysed by aconitate hydratase A / 2-methylisocitrate dehydratase: FORMB_05020.
  Acetaldehyde <=> Acetate. Acetaldehyde + NAD+ + H2O <=> Acetate + NADH + H+ (R00710, EC 1.2.1.3). Catalysed by aldehyde dehydrogenase (NAD+): FORMB_24770.
  Fumarate + Acetoacetate <=> 4-Fumarylacetoacetate. Acetoacetate + Fumarate <=> 4-Fumarylacetoacetate + H2O (R01364, EC 3.7.1.2). Catalysed by fumarylacetoacetase: FORMB_00700.
  Pyruvate <=> Phosphoenolpyruvate. ATP + Pyruvate <=> ADP + Phosphoenolpyruvate (R00200, EC 2.7.1.40). Catalysed by pyruvate kinase: FORMB_11840.
  Pyruvate <=> Acetyl-CoA. Pyruvate + CoA + NAD+ <=> Acetyl-CoA + CO2 + NADH + H+ (R00209, EC 1.2.1.104). Catalysed by pyruvate dehydrogenase E1 component subunit alpha: FORMB_18090; pyruvate dehydrogenase E1 component subunit beta: FORMB_09930; dihydrolipoyl dehydrogenase: FORMB_01040, FORMB_01250; pyruvate dehydrogenase E2 component (dihydrolipoyllysine-residue acetyltransferase): FORMB_18080.
  (S)-3-Hydroxybutanoyl-CoA <=> Acetoacetyl-CoA. (S)-3-Hydroxybutanoyl-CoA + NADP+ <=> Acetoacetyl-CoA + NADPH + H+ (R01976, EC 1.1.1.157). Catalysed by 3-hydroxybutyryl-CoA dehydrogenase: FORMB_21740.
  L-Glutamate <=> L-Glutamine. 2 L-Glutamate + NADP+ <=> L-Glutamine + 2-Oxoglutarate + NADPH + H+ (R00114, EC 1.4.1.13). Catalysed by glutamate synthase (NADPH) large chain: FORMB_11910; glutamate synthase (NADPH) small chain: FORMB_11900.
  2-Oxoglutarate <=> Succinyl-CoA. 2-Oxoglutarate + CoA + NAD+ <=> Succinyl-CoA + CO2 + NADH + H+ (R08549, EC 1.2.1.105). Catalysed by 2-oxoglutarate dehydrogenase E1 component: FORMB_14770; dihydrolipoyl dehydrogenase: FORMB_01040, FORMB_01250; 2-oxoglutarate dehydrogenase E2 component (dihydrolipoamide succinyltransferase): FORMB_03740, FORMB_14780.
  L-Glutamyl-tRNA(Glu) <=> (S)-4-Amino-5-oxopentanoate. L-Glutamyl-tRNA(Glu) + NADPH + H+ <=> (S)-4-Amino-5-oxopentanoate + tRNA(Glu) + NADP+ (R04109, EC 1.2.1.70). Catalysed by glutamyl-tRNA reductase: FORMB_13710.
  (S)-4-Amino-5-oxopentanoate <=> 5-Aminolevulinate. 5-Aminolevulinate <=> (S)-4-Amino-5-oxopentanoate (R02272, EC 5.4.3.8). Catalysed by glutamate-1-semialdehyde 2,1-aminomutase: FORMB_12900, FORMB_20520.
  5-Aminolevulinate <=> Porphobilinogen. 2 5-Aminolevulinate <=> Porphobilinogen + 2 H2O (R00036, EC 4.2.1.24). Catalysed by porphobilinogen synthase: FORMB_13670.
  Porphobilinogen <=> Hydroxymethylbilane. 4 Porphobilinogen + H2O <=> Hydroxymethylbilane + 4 Ammonia (R00084, EC 2.5.1.61). Catalysed by hydroxymethylbilane synthase: FORMB_13700.
  Hydroxymethylbilane <=> Uroporphyrinogen III. Hydroxymethylbilane <=> Uroporphyrinogen III + H2O (R03165, EC 4.2.1.75). Catalysed by uroporphyrinogen-III synthase: FORMB_19440.
  Uroporphyrinogen III <=> Precorrin 2. 2 S-Adenosyl-L-methionine + Uroporphyrinogen III <=> 2 S-Adenosyl-L-homocysteine + Precorrin 2 (R03194, EC 2.1.1.107). Catalysed by uroporphyrin-III C-methyltransferase: FORMB_16010.
  3-Phospho-D-glycerate <=> 3-Phosphonooxypyruvate. 3-Phospho-D-glycerate + NAD+ <=> 3-Phosphonooxypyruvate + NADH + H+ (R01513, EC 1.1.1.95). Catalysed by D-3-phosphoglycerate dehydrogenase / 2-oxoglutarate reductase: FORMB_00480, FORMB_08140.
  D-Glyceraldehyde 3-phosphate <=> 3-Phospho-D-glycerate. D-Glyceraldehyde 3-phosphate + NADP+ + H2O <=> 3-Phospho-D-glycerate + NADPH + H+ (R01058, EC 1.2.1.9). Catalysed by glyceraldehyde-3-phosphate dehydrogenase (NADP+): FORMB_25050.
  D-Ribose 5-phosphate <=> 5-Phospho-alpha-D-ribose 1-diphosphate. ATP + D-Ribose 5-phosphate <=> AMP + 5-Phospho-alpha-D-ribose 1-diphosphate (R01049, EC 2.7.6.1). Catalysed by ribose-phosphate pyrophosphokinase: FORMB_08240.
  L-Serine <=> 5,10-Methylenetetrahydromethanopterin. L-Serine + 5,6,7,8-Tetrahydromethanopterin <=> 5,10-Methylenetetrahydromethanopterin + Glycine + H2O (R09099, EC 2.1.2.1). Catalysed by glycine hydroxymethyltransferase: FORMB_26080.
  2-Phospho-D-glycerate <=> 3-Phospho-D-glycerate (R01518, EC 5.4.2.12). Catalysed by 2,3-bisphosphoglycerate-independent phosphoglycerate mutase: FORMB_06010.
  alpha-D-Glucose 6-phosphate <=> beta-D-Fructose 6-phosphate (R02740, EC 5.3.1.9). Catalysed by glucose-6-phosphate isomerase: FORMB_15410.
  Homogentisate <=> 4-Maleylacetoacetate. Homogentisate + Oxygen <=> 4-Maleylacetoacetate (R02519, EC 1.13.11.5). Catalysed by homogentisate 1,2-dioxygenase: FORMB_00670.
  L-Aspartate 4-semialdehyde <=> (2S,4S)-4-Hydroxy-2,3,4,5-tetrahydrodipicolinate. L-Aspartate 4-semialdehyde + Pyruvate <=> (2S,4S)-4-Hydroxy-2,3,4,5-tetrahydrodipicolinate + H2O (R10147, EC 4.3.3.7). Catalysed by 4-hydroxy-tetrahydrodipicolinate synthase: FORMB_21560.
  3-Hydroxypimeloyl-CoA <=> 3-Oxopimeloyl-CoA. 3-Hydroxypimeloyl-CoA + NAD+ <=> 3-Oxopimeloyl-CoA + NADH + H+ (R05305, EC 1.1.1.35). Catalysed by 3-hydroxyacyl-CoA dehydrogenase: FORMB_23690.
  3-Oxopimeloyl-CoA <=> Glutaryl-CoA. 3-Oxopimeloyl-CoA + CoA <=> Glutaryl-CoA + Acetyl-CoA (R05586, EC 2.3.1.16). Catalysed by acetyl-CoA acyltransferase: FORMB_23670.
  Ammonia <=> L-Glutamine. ATP + L-Glutamate + Ammonia <=> ADP + Orthophosphate + L-Glutamine (R00253, EC 6.3.1.2). Catalysed by glutamine synthetase: FORMB_20660, FORMB_20670.
  3'-Phosphoadenylyl sulfate <=> Adenylyl sulfate. 3'-Phosphoadenylyl sulfate + H2O <=> Adenylyl sulfate + Orthophosphate (R00508, EC 3.1.3.7). Catalysed by bifunctional oligoribonuclease and PAP phosphatase NrnA: FORMB_01680.
  O-Succinyl-L-homoserine + Hydrogen sulfide <=> L-Homocysteine + Succinate (R01288, EC 2.5.1.-). Catalysed by O-succinylhomoserine sulfhydrylase: FORMB_15950.
  Thiosulfate <=> Sulfite. Thiosulfate + Cyanide ion <=> Sulfite + Thiocyanate (R01931, EC 2.8.1.1). Catalysed by thiosulfate/3-mercaptopyruvate sulfurtransferase: FORMB_20610.
  UDP-glucose <=> UDP-glucuronate. UDP-glucose + H2O + 2 NAD+ <=> UDP-glucuronate + 2 NADH + 2 H+ (R00286, EC 1.1.1.22). Catalysed by UDPglucose 6-dehydrogenase: FORMB_06590.
  D-Fructose 1-phosphate <=> Glycerone phosphate. D-Fructose 1-phosphate <=> Glycerone phosphate + D-Glyceraldehyde (R02568, EC 4.1.2.13). Catalysed by fructose-bisphosphate aldolase, class II: FORMB_06360.
  D-Glucose 1-phosphate <=> alpha-D-Glucose. D-Glucose 1-phosphate + H2O <=> alpha-D-Glucose + Orthophosphate (R00947, EC 3.1.3.10). Catalysed by glucose-1-phosphatase: FORMB_04040.
  beta-D-Glucose <=> beta-D-Glucose 6-phosphate. Polyphosphate + beta-D-Glucose <=> Polyphosphate + beta-D-Glucose 6-phosphate (R02187, EC 2.7.1.63). Catalysed by polyphosphate glucokinase: FORMB_01370.
  alpha-D-Glucose <=> alpha-D-Glucose 6-phosphate. Polyphosphate + alpha-D-Glucose <=> Polyphosphate + alpha-D-Glucose 6-phosphate (R02189, EC 2.7.1.63). Catalysed by polyphosphate glucokinase: FORMB_01370.
  D-Glucose 1-phosphate <=> alpha-D-Glucose 6-phosphate (R00959, EC 5.4.2.2). Catalysed by phosphoglucomutase: FORMB_23780.
  Pyridoxamine <=> Pyridoxal. Pyridoxamine + H2O + Oxygen <=> Pyridoxal + Ammonia + Hydrogen peroxide (R01710, EC 1.4.3.5). Catalysed by pyridoxamine 5'-phosphate oxidase: FORMB_25880.
  Pyridoxine <=> Pyridoxal. Pyridoxine + Oxygen <=> Pyridoxal + Hydrogen peroxide (R01711, EC 1.4.3.5). Catalysed by pyridoxamine 5'-phosphate oxidase: FORMB_25880.
  L-Homoserine <=> O-Phospho-L-homoserine. ATP + L-Homoserine <=> ADP + O-Phospho-L-homoserine (R01771, EC 2.7.1.39). Catalysed by homoserine kinase: FORMB_26040.
  O-Phospho-L-homoserine <=> L-Threonine. O-Phospho-L-homoserine + H2O <=> L-Threonine + Orthophosphate (R01466, EC 4.2.3.1). Catalysed by threonine synthase: FORMB_26030.
  L-Threonine <=> Glycine. L-Threonine <=> Glycine + Acetaldehyde (R00751, EC 4.1.2.48). Catalysed by threonine aldolase: FORMB_23070.
  L-Homoserine <=> L-Aspartate 4-semialdehyde. L-Homoserine + NAD+ <=> L-Aspartate 4-semialdehyde + NADH + H+ (R01773, EC 1.1.1.3). Catalysed by bifunctional aspartokinase / homoserine dehydrogenase 1: FORMB_26050.
  L-Homoserine <=> L-Aspartate 4-semialdehyde. L-Homoserine + NADP+ <=> L-Aspartate 4-semialdehyde + NADPH + H+ (R01775, EC 1.1.1.3). Catalysed by bifunctional aspartokinase / homoserine dehydrogenase 1: FORMB_26050.
  LL-2,6-Diaminoheptanedioate <=> meso-2,6-Diaminoheptanedioate (R02735, EC 5.1.1.7). Catalysed by diaminopimelate epimerase: FORMB_04120.
  meso-2,6-Diaminoheptanedioate <=> L-Lysine. meso-2,6-Diaminoheptanedioate <=> L-Lysine + CO2 (R00451, EC 4.1.1.20). Catalysed by diaminopimelate decarboxylase: FORMB_02700.
  3-Hydroxy-3-(4-methylpent-3-en-1-yl)glutaryl-CoA <=> 7-Methyl-3-oxo-6-octenoyl-CoA. 3-Hydroxy-3-(4-methylpent-3-en-1-yl)glutaryl-CoA <=> 7-Methyl-3-oxo-6-octenoyl-CoA + Acetate (R08090, EC 4.1.3.4). Catalysed by hydroxymethylglutaryl-CoA lyase: FORMB_05100.
  7-Methyl-3-oxo-6-octenoyl-CoA <=> 5-Methylhex-4-enoyl-CoA + Acetyl-CoA. 7-Methyl-3-oxo-6-octenoyl-CoA + CoA <=> 5-Methylhex-4-enoyl-CoA + Acetyl-CoA (R08091, EC 2.3.1.16). Catalysed by acetyl-CoA acyltransferase: FORMB_23670.
  5-Methyl-3-oxo-4-hexenoyl-CoA <=> 3-Methylcrotonyl-CoA. 5-Methyl-3-oxo-4-hexenoyl-CoA + CoA <=> 3-Methylcrotonyl-CoA + Acetyl-CoA (R08095, EC 2.3.1.16). Catalysed by acetyl-CoA acyltransferase: FORMB_23670.
  O-Phospho-L-serine <=> 3-Phosphonooxypyruvate. O-Phospho-L-serine + 2-Oxoglutarate <=> 3-Phosphonooxypyruvate + L-Glutamate (R04173, EC 2.6.1.52). Catalysed by phosphoserine aminotransferase: FORMB_00470.
  2,3,4,5-Tetrahydrodipicolinate <=> (2S,4S)-4-Hydroxy-2,3,4,5-tetrahydrodipicolinate. 2,3,4,5-Tetrahydrodipicolinate + NAD+ + H2O <=> (2S,4S)-4-Hydroxy-2,3,4,5-tetrahydrodipicolinate + NADH + H+ (R04198, EC 1.17.1.8). Catalysed by 4-hydroxy-tetrahydrodipicolinate reductase: FORMB_01530.
  2,3,4,5-Tetrahydrodipicolinate <=> (2S,4S)-4-Hydroxy-2,3,4,5-tetrahydrodipicolinate. 2,3,4,5-Tetrahydrodipicolinate + NADP+ + H2O <=> (2S,4S)-4-Hydroxy-2,3,4,5-tetrahydrodipicolinate + NADPH + H+ (R04199, EC 1.17.1.8). Catalysed by 4-hydroxy-tetrahydrodipicolinate reductase: FORMB_01530.
  2,3,4,5-Tetrahydrodipicolinate <=> N-Succinyl-2-L-amino-6-oxoheptanedioate. Succinyl-CoA + 2,3,4,5-Tetrahydrodipicolinate + H2O <=> CoA + N-Succinyl-2-L-amino-6-oxoheptanedioate (R04365, EC 2.3.1.117). Catalysed by 2,3,4,5-tetrahydropyridine-2,6-dicarboxylate N-succinyltransferase: FORMB_02380.
  N-Succinyl-LL-2,6-diaminoheptanedioate <=> N-Succinyl-2-L-amino-6-oxoheptanedioate. N-Succinyl-LL-2,6-diaminoheptanedioate + 2-Oxoglutarate <=> N-Succinyl-2-L-amino-6-oxoheptanedioate + L-Glutamate (R04475, EC 2.6.1.17). Catalysed by acetylornithine/N-succinyldiaminopimelate aminotransferase: FORMB_01880, FORMB_03380.
  Chloroacetaldehyde <=> Chloroacetic acid. Chloroacetaldehyde + NAD+ + H2O <=> Chloroacetic acid + NADH + H+ (R05286, EC 1.2.1.3). Catalysed by aldehyde dehydrogenase (NAD+): FORMB_24770.
  trans-3-Chloroallyl aldehyde <=> trans-3-Chloroacrylic acid. trans-3-Chloroallyl aldehyde + H2O <=> trans-3-Chloroacrylic acid + 2 H+ (R05237, EC 1.2.1.3). Catalysed by aldehyde dehydrogenase (NAD+): FORMB_24770.
  cis-3-Chloroallyl aldehyde <=> cis-3-Chloroacrylic acid. cis-3-Chloroallyl aldehyde + H2O <=> cis-3-Chloroacrylic acid + 2 H+ (R05238, EC 1.2.1.3). Catalysed by aldehyde dehydrogenase (NAD+): FORMB_24770.
  Benzoylacetyl-CoA <=> Benzoyl-CoA. Benzoylacetyl-CoA + CoA <=> Benzoyl-CoA + Acetyl-CoA (R05506, EC 2.3.1.16). Catalysed by acetyl-CoA acyltransferase: FORMB_23670.
  3,24-Dioxocholest-4-en-26-oyl-CoA <=> 3-Oxochol-4-en-24-oyl-CoA. 3,24-Dioxocholest-4-en-26-oyl-CoA + CoA <=> 3-Oxochol-4-en-24-oyl-CoA + Propanoyl-CoA (R13467, EC 2.3.1.16). Catalysed by acetyl-CoA acyltransferase: FORMB_23670.
  3,22-Dioxochol-4-en-24-oyl-CoA <=> 3-Oxopregnene-20-carboxyl-CoA. 3,22-Dioxochol-4-en-24-oyl-CoA + CoA <=> 3-Oxopregnene-20-carboxyl-CoA + Acetyl-CoA (R13471, EC 2.3.1.16). Catalysed by acetyl-CoA acyltransferase: FORMB_23670.
  3-[(3aS,4S,5R,7aS)-5-Hydroxy-7a-methyl-1-oxooctahydro-1H-inden-4-yl]-3-oxopropanoyl-CoA <=> (3aS,4S,5R,7aS)-5-Hydroxy-7a-methyl-1-oxooctahydro-1H-indene-4-carboxyl-CoA + Acetyl-CoA. 3-[(3aS,4S,5R,7aS)-5-Hydroxy-7a-methyl-1-oxooctahydro-1H-inden-4-yl]-3-oxopropanoyl-CoA + CoA <=> (3aS,4S,5R,7aS)-5-Hydroxy-7a-methyl-1-oxooctahydro-1H-indene-4-carboxyl-CoA + Acetyl-CoA (R13479, EC 2.3.1.16). Catalysed by acetyl-CoA acyltransferase: FORMB_23670.
  9-Carboxy-6-methyl-3,7-dioxononanoyl-CoA <=> 7-Carboxy-4-methyl-5-oxoheptanoyl-CoA. 9-Carboxy-6-methyl-3,7-dioxononanoyl-CoA + CoA <=> 7-Carboxy-4-methyl-5-oxoheptanoyl-CoA + Acetyl-CoA (R13483, EC 2.3.1.16). Catalysed by acetyl-CoA acyltransferase: FORMB_23670.

Modules complete in this genome
  Pentose phosphate pathway, non-oxidative phase, fructose-6P => ribose-5P (M00007)
  CAM (Crassulacean acid metabolism), dark (M00168)
